Lipopolysaccharide biosynthesis in Selenomonas sputigena ATCC 35185
Subsystem of KBase model GCF_000208405.1, a genome-scale metabolic model of Selenomonas sputigena ATCC 35185. It holds 18 reactions and 12 genes.
The model file names no subsystems; reactions are grouped by the subsystem or pathway that their identifiers have in BiGG, VMH, KEGG or MetaCyc, so a group may be only a fragment of its pathway.

1. phosphoenolpyruvate:D-arabinose-5-phosphate C-(1-carboxyvinyl)transferase (phosphate-hydrolysing, 2-carboxy-2-oxoethyl-forming), EC 2.5.1.55, 4.1.2.16
   H2O + Phosphoenolpyruvate + D-Arabinose5-phosphate → Phosphate + 3-Deoxy-D-manno-octulosonate8-phosphate  (cytosol)
   Genes: SELSP_RS09615
   KEGG R03254

2. 3-Deoxy-D-manno-octulosonate-8-phosphate 8-phosphohydrolase, EC 3.1.3.45
   H2O + 3-Deoxy-D-manno-octulosonate8-phosphate → Phosphate + KDO  (cytosol)
   Genes: SELSP_RS09610
   KEGG R03350

3. CTP:3-deoxy-D-manno-octulosonate cytidylyltransferase, EC 2.7.7.38
   CTP + KDO → PPi + H+ + CMP-KDO  (cytosol)
   Genes: SELSP_RS09620
   KEGG R03351

4. CMP-3-deoxy-D-manno-oct-2-ulosonate:(KDO)-lipid IVA 3-deoxy-D-manno-oct-2-ulosonate transferase, EC 2.4.99.13
   CMP-KDO + KDO-lipid IV(A) ⇌ CMP + H+ + kdo2-lipid iva  (cytosol)
   Genes: SELSP_RS09625
   KEGG R06285

5. Endotoxin Synthesis (lauroyl transferase), EC 2.3.1.-, 2.3.1.241
   kdo2-lipid iva + Dodecanoyl-ACP → Lauroyl-KDO2-lipid IV(A) + ACP  (cytosol)
   Genes: SELSP_RS09605 and SELSP_RS09095
   KEGG R05146

6. Endotoxin Synthesis (myristoyl transferase), EC 2.3.1.-
   Lauroyl-KDO2-lipid IV(A) + Myristoyl-ACP → kdo2-lipid a + ACP  (cytosol)
   KEGG R05075

7. CMP-3-deoxy-D-manno-oct-2-ulosonate:lipid IVA 3-deoxy-D-manno-oct-2-ulosonate transferase, EC 2.4.99.12
   CMP-KDO + Lipid IV(A) ⇌ CMP + H+ + KDO-lipid IV(A)  (cytosol)
   Genes: SELSP_RS09625
   KEGG R04658

8. (R)-3-Hydroxytetradecanoly-[acyl-carrier-protein]:UDP-N-acetyl-glucosamine 3-O-(3-hydroxytetradecanoyl)transferase, EC 2.3.1.129
   UDP-N-acetylglucosamine + H+ + HMA → UDP-3-O-(beta-hydroxymyristoyl)-N-acetylglucosamine + ACP  (cytosol)
   Genes: SELSP_RS09645
   KEGG R04567

9. UDP-3-O-[(3R)-3-hydroxymyristoyl]-N-acetylglucosamine amidohydrolase, EC 3.5.1.108
   H2O + UDP-3-O-(beta-hydroxymyristoyl)-N-acetylglucosamine ⇌ Acetate + UDP-3-O-(beta-hydroxymyristoyl)-D-glucosamine  (cytosol)
   Genes: SELSP_RS09655
   KEGG R04587

10. (3R)-3-hydroxymyristoyl-[acyl-carrier protein]:UDP-3-O-[(3R)-3-hydroxymyristoyl]-alpha-D-glucosamine N-acetyltransferase, EC 2.3.1.191
   UDP-3-O-(beta-hydroxymyristoyl)-D-glucosamine + HMA → UDP-2,3-bis(3-hydroxytetradecanoyl)glucosamine + ACP  (cytosol)
   Genes: SELSP_RS09100
   KEGG R04550

11. UDP-2,3-bis(3-hydroxytetradecanoyl)glucosamine:2,3-bis-(3-hydroxytetradecanoyl)-alpha-D-glucosaminyl-1-phosphate 2,3-bis(3-hydroxytetradecanoyl)-glucosaminyltransferase, EC 2.4.1.182
   UDP-2,3-bis(3-hydroxytetradecanoyl)glucosamine + Lipid X ⇌ UDP + Lipid A disaccharide  (cytosol)
   Genes: SELSP_RS09635
   KEGG R04606

12. ATP:2,3,2',3'-tetrakis(3-hydroxytetradecanoyl)-D-glucosaminyl-beta-D-1,6-glucosaminyl-alpha-phosphate 4-O'-phosphotransferase, EC 2.7.1.130
   ATP + Lipid A disaccharide → ADP + H+ + Lipid IV(A)  (cytosol)
   KEGG R04657

13. UDP-2,3-bis[(3R)-3-hydroxymyristoyl]-alpha-D-glucosamine 2,3-bis[(3R)-3-hydroxymyristoyl]-beta-D-glucosaminyl 1-phosphate phosphohydrolase, EC 3.6.1.54
   H2O + UDP-2,3-bis(3-hydroxytetradecanoyl)glucosamine → 2 H+ + UMP + Lipid X  (cytosol)
   KEGG R04549

14. D-glycero-beta-D-manno-heptose-7-phosphate aldose-ketose-isomerase, EC 5.3.1.28
   Sedoheptulose7-phosphate → D-Glycero-D-manno-heptose7-phosphate  (cytosol)
   KEGG R09768

15. ATP:D-glycero-beta-D-manno-heptose 7-phosphate 1-phosphotransferase, EC 2.7.1.167
   ATP + D-Glycero-D-manno-heptose7-phosphate → ADP + H+ + D-Glycero-D-manno-heptose1-7-bisphosphate  (cytosol)
   KEGG R05646

16. D-glycero-beta-D-manno-heptose 1,7-bisphosphate 7-phosphohydrolase, EC 3.1.3.82
   H2O + D-Glycero-D-manno-heptose1-7-bisphosphate → Phosphate + D-Glycero-D-manno-heptose1-phosphate  (cytosol)
   Genes: SELSP_RS01965
   KEGG R05647

17. ATP:D-glycero-beta-D-manno-heptose 1-phosphate adenylyltransferase, EC 2.7.7.70
   ATP + D-Glycero-D-manno-heptose1-phosphate → PPi + ADP-D-glycero-D-manno-heptose  (cytosol)
   KEGG R05644

18. ADP-D-glycero-D-manno-heptose 6-epimerase, EC 5.1.3.20
   ADP-D-glycero-D-manno-heptose ⇌ ADP-L-glycero-D-manno-heptose  (cytosol)
   Genes: SELSP_RS01960
   KEGG R05176